Cardiolipin Biosynthesis CL(i-14:0/i-15:0/i-19:0/a-17:0)[rac] (PW599372)

Organism: Bos taurus
Category: Metabolic
Propagated by homology from PW450481

Summary:
Cardiolipin (CL) is an important component of the inner mitochondrial membrane where it constitutes about 20% of the total lipid composition. It is essential for the optimal function of numerous enzymes that are involved in mitochondrial energy metabolism (Wikipedia). Cardiolipin biosynthesis occurs mainly in the mitochondria, but there also exists an alternative synthesis route for CDP-diacylglycerol that takes place in the endoplasmic reticulum. This second route may supplement this pathway. All membrane-localized enzymes are coloured dark green in the image. First, dihydroxyacetone phosphate (or glycerone phosphate) from glycolysis is used by the cytosolic enzyme glycerol-3-phosphate dehydrogenase [NAD(+)] to synthesize sn-glycerol 3-phosphate. Second, the mitochondrial outer membrane enzyme glycerol-3-phosphate acyltransferase esterifies an acyl-group to the sn-1 position of sn-glycerol 3-phosphate to form 1-acyl-sn-glycerol 3-phosphate (lysophosphatidic acid or LPA). Third, the enzyme 1-acyl-sn-glycerol-3-phosphate acyltransferase converts LPA into phosphatidic acid (PA or 1,2-diacyl-sn-glycerol 3-phosphate) by esterifying an acyl-group to the sn-2 position of the glycerol backbone. PA is then transferred to the inner mitochondrial membrane to continue cardiolipin synthesis. Fourth, magnesium-dependent phosphatidate cytidylyltransferase catalyzes the conversion of PA into CDP-diacylglycerol. Fifth, CDP-diacylglycerol--glycerol-3-phosphate 3-phosphatidyltransferase synthesizes phosphatidylglycerophosphate (PGP). Sixth, phosphatidylglycerophosphatase and protein-tyrosine phosphatase dephosphorylates PGP to form phosphatidylglycerol (PG). Last, cardiolipin synthase catalyzes the synthesis of cardiolipin by transferring a phosphatidyl group from a second CDP-diacylglycerol to PG. It requires a divalent metal cation cofactor.

Reactions among these elements:
1. Dihydroxyacetone phosphate + NADH => Glycerol 3-phosphate + NAD; enzyme: Glycerol-3-phosphate dehydrogenase [NAD(+)], cytoplasmic (GPD1)
2. Isotetradecanoyl-CoA + Glycerol 3-phosphate => Coenzyme A + LysoPA(i-14:0/0:0); enzyme: Glycerol-3-phosphate acyltransferase
3. LysoPA(i-14:0/0:0) + Isopentadecanoyl-CoA => PA(i-14:0/i-15:0) + Coenzyme A; enzyme: 1-Acyl-sn-glycerol-3-phosphate acyltransferase epsilon
4. Cytidine triphosphate + PA(i-14:0/i-15:0) => Pyrophosphate + CDP-DG(i-14:0/i-15:0); enzyme: Phosphatidate cytidylyltransferase 2
5. CDP-DG(i-14:0/i-15:0) + Glycerol 3-phosphate => PGP(i-14:0/i-15:0) + Cytidine monophosphate; enzyme: CDP-diacylglycerol--glycerol-3-phosphate 3-phosphatidyltransferase, mitochondrial

Proteins:
Glycerol-3-phosphate dehydrogenase [NAD(+)], cytoplasmic (GPD1, Q5EA88); Glycerol-3-phosphate dehydrogenase [NAD(+)], cytoplasmic (GPD1, Q2HJE6); Phosphatidate cytidylyltransferase 2 (CDS2, A0JNC1); CDP-diacylglycerol--glycerol-3-phosphate 3-phosphatidyltransferase, mitochondrial (PGS1, Q2KJ28); Glycerol-3-phosphate acyltransferase; 1-Acyl-sn-glycerol-3-phosphate acyltransferase epsilon; Phosphatidylglycerophosphatase and protein-tyrosine phosphatase 1; Cardiolipin synthase

Genes in the diagram:
GPAM, AGPAT4, PTPMT1, CRLS1

Metabolites:
CDP-DG(i-14:0/i-15:0); CDP-DG(i-19:0/a-17:0); Coenzyme A; Cytidine monophosphate; Cytidine triphosphate; Dihydroxyacetone phosphate; Glycerol 3-phosphate; Hydrogen Ion; Isopentadecanoyl-CoA; Isotetradecanoyl-CoA; LysoPA(i-14:0/0:0); NAD; NADH; PA(i-14:0/i-15:0); PG(16:0/16:0); PGP(i-14:0/i-15:0); Phosphate; Pyrophosphate; Water